Pseudomonas aeruginosa UCBPP-PA14 MUC5AC (ccomee/python-file): Vitamin B6 metabolism
Organism: Pseudomonas aeruginosa UCBPP-PA14
3 reactions and 2 genes.

reaction | equation | compartment | EC | gene rule | PMID
Pyridoxal kinase | ADP + Pyridoxal phosphate => ATP + Pyridoxal | cytosol | 2.7.1.35 | pdxY [PA14_72780] | -
pyridoxal oxidase | 2 H2O + 0.5 O2 + NH3 + Pyridoxal => 2 H2O2 + PM | cytosol | 1.2.3.1, 1.2.3.8, 1.4.3.5 | pdxH [PA14_50800] | -
Pyridoxamine kinase | ATP + PM => ADP + Pyridoxamine phosphate | cytosol | 2.7.1.35 | pdxY [PA14_72780] | -